beta-Alanine Metabolism (SMP0430098)

Organism: Providencia rustigianii DSM 4541
Category: Metabolite Pathway / Metabolic
Propagated by homology from SMP0000915

Description
Beta-Alanine metabolism starts as a product of aspartate metabolism. Aspartate is decarboxylated by aspartate 1-decarboxylase, releasing carbon dioxide and beta-alanine. Beta-Alanine is then metabolized through a pantothenate synthease resulting in pantothenic acid. Pantothenic acid then undergoes phosphorylation through an ATP-driven pantothenate kinase, resulting in D-4-phosphopantothenate. Pantothenate, vitamin B5, is a precursor for synthesis of 4'-phosphopantetheine moiety of coenzyme A and acyl carrier protein. Plants and microorganisms can synthesize pantothenate de novo, but animals must obtain it from diet. Enzymes of beta-alanine metabolism are targets for anti-microbial drugs.